De Novo Purine Biosynthesis in an organism or community that the file does not name
Subsystem of TBepimetabat4163Balanced (celawson87/reverseEcology), a genome-scale metabolic model of an organism or community that the file does not name. It holds 5 reactions and 5 genes.

1. 10-Formyltetrahydrofolate:5'-phosphoribosyl-5-amino-4-, EC 2.1.2.3
   10-Formyltetrahydrofolate + AICAR ⇌ Tetrahydrofolate + FAICAR  (cytoplasm)
   Genes: kb|g.236066.CDS.646 and kb|g.236066.CDS.646

2. IMP 1,2-hydrolase (decyclizing), EC 3.5.4.10
   H2O + IMP ⇌ FAICAR  (cytoplasm)
   Genes: kb|g.236066.CDS.646 and kb|g.236066.CDS.646

3. 1-(5-Phosphoribosyl)-5-amino-4-carboxyimidazole:L-aspartate ligase, EC 6.3.2.6
   ATP + L-Aspartate + 5'-Phosphoribosyl-4-carboxy-5-aminoimidazole → 2 H+ + Phosphate + ADP + SAICAR  (cytoplasm)
   Genes: kb|g.236066.CDS.662

4. 5'-Phosphoribosylformylglycinamide:L-glutamine amido-ligase, EC 6.3.5.3
   H2O + ATP + L-Glutamine + N-Formyl-GAR → H+ + Phosphate + ADP + 5'-Phosphoribosylformylglycinamidine + L-Glutamate  (cytoplasm)
   Genes: unknown gene and kb|g.236066.CDS.667 and kb|g.236066.CDS.664

5. 5-Phospho-D-ribosylamine:glycine ligase (ADP-forming), EC 6.3.4.13
   Glycine + ATP + 5-Phosphoribosylamine → H+ + Phosphate + ADP + GAR  (cytoplasm)
   Genes: kb|g.236066.CDS.660